Nostoc-punctiforme (paromita98/RECONSTRUCTION-OF-GENOME-SCALE-METABOLIC-MODEL): thioredoxin pathway
Organism: Nostoc punctiforme
3 reactions and 1 gene.

- H+ + NADPH + trdox → NADP + trdrd in the cytosol. NADPH:oxidized-thioredoxin oxidoreductase (EC 1.8.1.9, 1.6.4.5), encoded by NC_010628_1_796058_795147. KEGG R02016; MetaNetX MNXR104766.
- NADPH + S-Glutathionyl-L-cysteine → GSH + NADP + L-Cysteine in the cytosol. L-cysteine,glutathione:NADP+ oxidoreductase (disulfide-forming) (EC 1.8.1.9, 1.6.4.5), encoded by NC_010628_1_796058_795147. KEGG R00900; MetaNetX MNXR106738.
- 2 H+ + 2 NADPH + Methylselenic acid → 2 H2O + 2 NADP + Methaneselenol in the cytosol. methaneselenol:NADP+ oxidoreductase (EC 1.8.1.9, 1.6.4.5), encoded by NC_010628_1_796058_795147.